Transport, extracellular in Bacillus cereus VD169 (part 1 of 2)
Subsystem of AGORA2 Bacillus cereus VD169, a genome-scale metabolic model of Bacillus cereus VD169, version 2.01. It holds 191 reactions and 241 genes.

1. 2-Hydroxyphenylacetate transport in via proton symport reversible
   2-Hydroxyphenylacetate [extracellular space] + proton [extracellular space] <-> 2-Hydroxyphenylacetate [cytosol] + proton [cytosol]

2. 2-Oxobutanoate transport via proton symport, reversible
   2-Oxobutanoate [extracellular space] + proton [extracellular space] <-> 2-Oxobutanoate [cytosol] + proton [cytosol]

3. 3-Hydroxyphenylacetate transport in via proton symport reversible
   3-Hydroxyphenylacetate [extracellular space] + proton [extracellular space] <-> 3-Hydroxyphenylacetate [cytosol] + proton [cytosol]

4. (3,4-dihydroxyphenyl)acetate transport in via proton symport reversible
   (3,4-dihydroxyphenyl)acetate [extracellular space] + proton [extracellular space] <-> (3,4-dihydroxyphenyl)acetate [cytosol] + proton [cytosol]

5. 5-aminosalicylic acid permease
   5-Aminosalicylic Acid (Mesalamine) [extracellular space] <-> 5-Aminosalicylic Acid (Mesalamine) [cytosol]

6. 5-Fluorouracil transport via Faciliated Diffusion
   5-Fluorouracil [extracellular space] <-> 5-Fluorouracil [cytosol]
   Genes: 1053241.3.4243.peg

7. Transport of 4-Aminobutyrate  via Proton Symport, Reversible
   4-Aminobutanoate [extracellular space] + proton [extracellular space] <-> 4-Aminobutanoate [cytosol] + proton [cytosol]
   Genes: IKA_RS17325

8. N-Acetyl-5-Aminosalicylic Acid permease
   N-Acetyl-5-Aminosalicylic Acid [cytosol] <-> N-Acetyl-5-Aminosalicylic Acid [extracellular space]

9. Acetoacetate Transport via Proton Symport
   Acetoacetate [extracellular space] + proton [extracellular space] <-> Acetoacetate [cytosol] + proton [cytosol]
   Genes: IKA_RS15185

10. Acetaldehyde Reversible Transport
   Acetaldehyde [extracellular space] <-> Acetaldehyde [cytosol]

11. N-Acetyl-D-glucosamine transport via PEP:Pyr PTS, EC 2.7.1.69
   N-acetyl-D-glucosamine [extracellular space] + Phosphoenolpyruvate [cytosol] -> N-acetyl-D-glucosamine 6-phosphate(2-) [cytosol] + Pyruvate [cytosol]
   Genes: (IKA_RS18980 or IKA_RS01935) and IKA_RS18970 and (IKA_RS18980 or IKA_RS01935) and unknown gene

12. Transport of Pyruvate Reversible via Proton Symport
   proton [extracellular space] + Pyruvate [extracellular space] <-> proton [cytosol] + Pyruvate [cytosol]

13. N-Acetylisoniazid permease
   N-Acetylisoniazid [cytosol] <-> N-Acetylisoniazid [extracellular space]

14. R acetoin diffusion
   (R)-Acetoin [extracellular space] <-> (R)-Acetoin [cytosol]

15. acetate transporter
   Acetate [extracellular space] <-> Acetate [cytosol]

16. Adenosine Transport Cnt3
   Adenosine [extracellular space] + proton [extracellular space] <-> Adenosine [cytosol] + proton [cytosol]

17. Adenosylcobalamin transport via ABC system
   Adenosylcobalamin [extracellular space] + ATP [cytosol] + Water [cytosol] -> Adenosylcobalamin [cytosol] + ADP [cytosol] + proton [cytosol] + hydrogenphosphate [cytosol]
   Genes: 1053241.3.4076_54.peg

18. L-alanyl-L-aspartate transport via ABC system
   L-alanyl-L-aspartate [extracellular space] + ATP [cytosol] + Water [cytosol] -> ADP [cytosol] + L-alanyl-L-aspartate [cytosol] + proton [cytosol] + hydrogenphosphate [cytosol]
   Genes: (IKA_RS05440 or IKA_RS00745 or IKA_RS04130) or (IKA_RS00735 or IKA_RS04120 or IKA_RS10225 or IKA_RS03660 or IKA_RS10755 or IKA_RS05430) or (IKA_RS05435 or IKA_RS04125 or IKA_RS00740) or (IKA_RS16670 or IKA_RS13055 or IKA_RS00570 or IKA_RS00725 or IKA_RS13235 or IKA_RS05420 or IKA_RS08495 or IKA_RS00575 or IKA_RS16665 or IKA_RS04110 or IKA_RS16675 or IKA_RS09280 or IKA_RS05450 or IKA_RS03855)

19. L-alanyl-L-glutamine transport via ABC system
   L-alanyl-L-glutamine [extracellular space] + ATP [cytosol] + Water [cytosol] -> ADP [cytosol] + L-alanyl-L-glutamine [cytosol] + proton [cytosol] + hydrogenphosphate [cytosol]
   Genes: (IKA_RS05440 or IKA_RS00745 or IKA_RS04130) or (IKA_RS10755 or IKA_RS05430 or IKA_RS03660 or IKA_RS00735 or IKA_RS10225 or IKA_RS04120) or (IKA_RS05435 or IKA_RS00740 or IKA_RS04125) or (IKA_RS16670 or IKA_RS13055 or IKA_RS05420 or IKA_RS08495 or IKA_RS00570 or IKA_RS13235 or IKA_RS00725 or IKA_RS09280 or IKA_RS16675 or IKA_RS16665 or IKA_RS00575 or IKA_RS04110 or IKA_RS03855 or IKA_RS05450)

20. L-alanyl-L-glutamate transport via ABC system
   L-alanyl-L-glutamate [extracellular space] + ATP [cytosol] + Water [cytosol] -> ADP [cytosol] + L-alanyl-L-glutamate [cytosol] + proton [cytosol] + hydrogenphosphate [cytosol]
   Genes: (IKA_RS05440 or IKA_RS00745 or IKA_RS04130) or (IKA_RS05430 or IKA_RS10755 or IKA_RS03660 or IKA_RS00735 or IKA_RS10225 or IKA_RS04120) or (IKA_RS05435 or IKA_RS00740 or IKA_RS04125) or (IKA_RS03855 or IKA_RS05450 or IKA_RS09280 or IKA_RS16675 or IKA_RS00575 or IKA_RS16665 or IKA_RS04110 or IKA_RS05420 or IKA_RS08495 or IKA_RS00570 or IKA_RS00725 or IKA_RS13235 or IKA_RS16670 or IKA_RS13055)

21. L-alanylglycine transport via ABC system
   L-alanylglycine [extracellular space] + ATP [cytosol] + Water [cytosol] -> ADP [cytosol] + L-alanylglycine [cytosol] + proton [cytosol] + hydrogenphosphate [cytosol]
   Genes: (IKA_RS00745 or IKA_RS04130 or IKA_RS05440) or (IKA_RS04120 or IKA_RS10225 or IKA_RS00735 or IKA_RS10755 or IKA_RS05430 or IKA_RS03660) or (IKA_RS04125 or IKA_RS00740 or IKA_RS05435) or (IKA_RS04110 or IKA_RS00575 or IKA_RS16665 or IKA_RS16675 or IKA_RS09280 or IKA_RS05450 or IKA_RS03855 or IKA_RS13055 or IKA_RS16670 or IKA_RS00725 or IKA_RS13235 or IKA_RS00570 or IKA_RS08495 or IKA_RS05420)

22. L-alanyl-L-histidine transport via ABC system
   L-alanyl-L-histidine [extracellular space] + ATP [cytosol] + Water [cytosol] -> ADP [cytosol] + L-alanyl-L-histidine [cytosol] + proton [cytosol] + hydrogenphosphate [cytosol]
   Genes: (IKA_RS04130 or IKA_RS00745 or IKA_RS05440) or (IKA_RS10755 or IKA_RS05430 or IKA_RS03660 or IKA_RS10225 or IKA_RS04120 or IKA_RS00735) or (IKA_RS04125 or IKA_RS00740 or IKA_RS05435) or (IKA_RS09280 or IKA_RS16675 or IKA_RS04110 or IKA_RS00575 or IKA_RS16665 or IKA_RS03855 or IKA_RS05450 or IKA_RS13055 or IKA_RS16670 or IKA_RS08495 or IKA_RS05420 or IKA_RS13235 or IKA_RS00725 or IKA_RS00570)

23. L-alanyl-L-leucine transport via ABC system
   L-alanyl-L-leucine [extracellular space] + ATP [cytosol] + Water [cytosol] -> ADP [cytosol] + L-alanyl-L-leucine [cytosol] + proton [cytosol] + hydrogenphosphate [cytosol]
   Genes: (IKA_RS05440 or IKA_RS04130 or IKA_RS00745) or (IKA_RS00735 or IKA_RS10225 or IKA_RS04120 or IKA_RS10755 or IKA_RS05430 or IKA_RS03660) or (IKA_RS04125 or IKA_RS00740 or IKA_RS05435) or (IKA_RS04110 or IKA_RS00575 or IKA_RS16665 or IKA_RS09280 or IKA_RS16675 or IKA_RS05450 or IKA_RS03855 or IKA_RS13055 or IKA_RS16670 or IKA_RS13235 or IKA_RS00725 or IKA_RS00570 or IKA_RS08495 or IKA_RS05420)

24. L-alanyl-L-threonine transport via ABC system
   L-alanyl-L-threonine [extracellular space] + ATP [cytosol] + Water [cytosol] -> ADP [cytosol] + L-alanyl-L-threonine [cytosol] + proton [cytosol] + hydrogenphosphate [cytosol]
   Genes: (IKA_RS05440 or IKA_RS04130 or IKA_RS00745) or (IKA_RS10225 or IKA_RS04120 or IKA_RS00735 or IKA_RS05430 or IKA_RS10755 or IKA_RS03660) or (IKA_RS05435 or IKA_RS04125 or IKA_RS00740) or (IKA_RS16670 or IKA_RS13055 or IKA_RS00570 or IKA_RS00725 or IKA_RS13235 or IKA_RS05420 or IKA_RS08495 or IKA_RS16665 or IKA_RS00575 or IKA_RS04110 or IKA_RS09280 or IKA_RS16675 or IKA_RS05450 or IKA_RS03855)

25. Alanine-Sodium symporter
   L-alanine [extracellular space] + Sodium [extracellular space] <-> L-alanine [cytosol] + Sodium [cytosol]
   Genes: IKA_RS02735 or IKA_RS12970 or IKA_RS24335 or IKA_RS24280 or IKA_RS24340

26. arbutin transport via PEP:Pyr PTS
   Arbutin [extracellular space] + Phosphoenolpyruvate [cytosol] -> Arbutin 6-phosphate [cytosol] + Pyruvate [cytosol]
   Genes: unknown genes and IKA_RS18970 and unknown genes

27. L-arginine transport via ABC system, EC 3.6.3.21
   L-arginine [extracellular space] + ATP [cytosol] + Water [cytosol] -> ADP [cytosol] + L-arginine [cytosol] + proton [cytosol] + hydrogenphosphate [cytosol]
   Genes: 1053241.3.3861_27.peg or 1053241.3.3862_28.peg

28. Y+Lat2 Utilized Transport
   L-arginine [extracellular space] + Ornithine [cytosol] <-> L-arginine [cytosol] + Ornithine [extracellular space]
   Genes: 1053241.3.278.peg or 1053241.3.482.peg

29. L arginine transport in via proton symport
   L-arginine [extracellular space] + proton [extracellular space] -> L-arginine [cytosol] + proton [cytosol]
   Genes: IKA_RS13755 or IKA_RS02765 or IKA_RS01895 or IKA_RS03050

30. arsenobetaine transport in via ABC system
   Arsenobetaine [extracellular space] + ATP [cytosol] + Water [cytosol] -> ADP [cytosol] + Arsenobetaine [cytosol] + proton [cytosol] + hydrogenphosphate [cytosol]
   Genes: (IKA_RS10280 or IKA_RS12750) and (IKA_RS10285 or IKA_RS12745) and (IKA_RS10285 or IKA_RS12755)

31. arsenobetaine transport in via proton symport
   Arsenobetaine [extracellular space] + proton [extracellular space] <-> Arsenobetaine [cytosol] + proton [cytosol]
   Genes: IKA_RS25060 or IKA_RS02305

32. L-asparagine reversible transport via proton symport
   L-asparagine [extracellular space] + proton [extracellular space] <-> L-asparagine [cytosol] + proton [cytosol]

33. arsenite transport via diffusion
   arsenite [extracellular space] <-> arsenite [cytosol]
   Genes: IKA_RS16020 or IKA_RS23590 or IKA_RS24995

34. Arsenate transport via permease
   arsenate [extracellular space] <-> arsenate [cytosol]
   Genes: IKA_RS23590 or IKA_RS24995 or IKA_RS16020

35. L-aspartate reversible transport via proton symport
   L-aspartate [extracellular space] + proton [extracellular space] <-> L-aspartate [cytosol] + proton [cytosol]
   Genes: IKA_RS06650 or IKA_RS08205

36. Transport of (R)-3-hydroxybutanoate [extraorganism-cytosol](passive)
   (R)-3-hydroxybutyrate [extracellular space] <-> (R)-3-hydroxybutyrate [cytosol]
   Genes: IKA_RS09985

37. R R butanediol transport inout via diffusion reversible
   R R 2 3 Butanediol [cytosol] <-> R R 2 3 Butanediol [extracellular space]

38. Biotin transport via ABC system
   ATP [cytosol] + Biotin [extracellular space] + Water [cytosol] -> ADP [cytosol] + Biotin [cytosol] + proton [cytosol] + hydrogenphosphate [cytosol]
   Genes: 1053241.3.4650_16.peg

39. butanesulfonate transport via ABC system
   ATP [cytosol] + butanesulfonate [extracellular space] + Water [cytosol] -> ADP [cytosol] + butanesulfonate [cytosol] + proton [cytosol] + hydrogenphosphate [cytosol]
   Genes: IKA_RS13415 and IKA_RS13420 and IKA_RS13425

40. Butyrate Transport via Proton Symport, Reversible
   Butyrate [extracellular space] + proton [extracellular space] <-> Butyrate [cytosol] + proton [cytosol]
   Genes: IKA_RS15185

41. Benzamide transport via proton symport
   Benzamide [extracellular space] + proton [extracellular space] <-> Benzamide [cytosol] + proton [cytosol]

42. beta-glucuronidase reaction product export Benzoate
   benzoate [cytosol] -> benzoate [extracellular space]

43. Calcium transport via proton antiport, irreversible
   calcium(2+) [extracellular space] + proton [cytosol] -> calcium(2+) [cytosol] + proton [extracellular space]
   Genes: IKA_RS01835 or WP_000482133.1

44. cadmium transport out via ABC system, EC 3.6.3.3, 3.6.3.46
   ATP [cytosol] + Cadmium [cytosol] + Water [cytosol] -> ADP [cytosol] + Cadmium [extracellular space] + proton [cytosol] + hydrogenphosphate [cytosol]
   Genes: IKA_RS17355 or IKA_RS01790

45. cadmium transport out via antiport, reversible
   Cadmium [cytosol] + proton [extracellular space] + potassium [extracellular space] <-> Cadmium [extracellular space] + proton [cytosol] + potassium [cytosol]
   Genes: IKA_RS08000

46. potassium transport via uniport reversible (facilitated diffusion)
   potassium [extracellular space] <-> potassium [cytosol]

47. potassium proton antiporter irreversible
   proton [extracellular space] + potassium [cytosol] -> proton [cytosol] + potassium [extracellular space]
   Genes: IKA_RS06020 or IKA_RS18605

48. H+/K+ Gastric/Non-Gastric P-ATPase And ABC ATPase, EC 3.6.3.10, 3.6.3.12
   ATP [cytosol] + Water [cytosol] + potassium [extracellular space] -> ADP [cytosol] + proton [extracellular space] + potassium [cytosol] + hydrogenphosphate [cytosol]
   Genes: IKA_RS03330 or IKA_RS03325 or IKA_RS03335

49. Zinc transport out via antiport
   proton [extracellular space] + potassium [extracellular space] + Zinc [cytosol] <-> proton [cytosol] + potassium [cytosol] + Zinc [extracellular space]
   Genes: IKA_RS08000

50. zinc transport via ABC system, EC 3.6.3.5
   ATP [cytosol] + Water [cytosol] + Zinc [extracellular space] -> ADP [cytosol] + proton [cytosol] + hydrogenphosphate [cytosol] + Zinc [cytosol]
   Genes: IKA_RS09250 and IKA_RS20190 and IKA_RS20185

51. cellobiose transport via PEPPyr PTS
   cellobiose [extracellular space] + Phosphoenolpyruvate [cytosol] -> 6-Phospho-beta-D-glucosyl-(1,4)-D-glucose [cytosol] + Pyruvate [cytosol]
   Genes: ((IKA_RS24915 or IKA_RS03610 or IKA_RS24940) and (IKA_RS24910 or IKA_RS03600 or IKA_RS24935)) or (IKA_RS24945 or IKA_RS24920 or IKA_RS03605)

52. L-cysteinylglycine transport via ABC system
   ATP [cytosol] + L-cysteinylglycine [extracellular space] + Water [cytosol] -> ADP [cytosol] + L-cysteinylglycine [cytosol] + proton [cytosol] + hydrogenphosphate [cytosol]
   Genes: (IKA_RS00745 or IKA_RS04130 or IKA_RS05440) or (IKA_RS10755 or IKA_RS05430 or IKA_RS03660 or IKA_RS04120 or IKA_RS10225 or IKA_RS00735) or (IKA_RS05435 or IKA_RS00740 or IKA_RS04125) or (IKA_RS08495 or IKA_RS05420 or IKA_RS13235 or IKA_RS00725 or IKA_RS00570 or IKA_RS13055 or IKA_RS16670 or IKA_RS03855 or IKA_RS05450 or IKA_RS16675 or IKA_RS09280 or IKA_RS04110 or IKA_RS00575 or IKA_RS16665)

53. choline transport via proton symport, reversible
   Choline [extracellular space] + proton [extracellular space] <-> Choline [cytosol] + proton [cytosol]
   Genes: IKA_RS26085

54. citrate transport in via proton symport
   Citrate [extracellular space] + proton [extracellular space] -> Citrate [cytosol] + proton [cytosol]

55. CO2 Transporter via Diffusion
   Carbon dioxide [extracellular space] <-> Carbon dioxide [cytosol]

56. cobalt transport in/out via permease (no H+)
   Co2+ [cytosol] <-> Co2+ [extracellular space]
   Genes: IKA_RS09325 or IKA_RS19170 or IKA_RS14495 or WP_002026281.1

57. Crotono-betaine ABC transport
   ATP [cytosol] + crotonobetaine [extracellular space] + Water [cytosol] -> ADP [cytosol] + crotonobetaine [cytosol] + proton [cytosol] + hydrogenphosphate [cytosol]
   Genes: (IKA_RS12750 or IKA_RS10280) and (IKA_RS12745 or IKA_RS10285) and (IKA_RS12755 or IKA_RS10285)

58. L-cysteine reversible transport via proton symport
   L-cysteine [extracellular space] + proton [extracellular space] <-> L-cysteine [cytosol] + proton [cytosol]

59. D-Alanine Transport via Proton Symport
   D-alanine [extracellular space] + proton [extracellular space] <-> D-alanine [cytosol] + proton [cytosol]
   Genes: IKA_RS02985 or (unknown gene and IKA_RS02985)

60. Dextrin uptake via ABC transporter
   ATP [cytosol] + Dextrin [extracellular space] + Water [cytosol] -> ADP [cytosol] + Dextrin [cytosol] + proton [cytosol] + hydrogenphosphate [cytosol]

61. Gemcitabine (2,2-difluorodeoxycytidine) Purine nucleoside ABC transporter
   ATP [cytosol] + Gemcitabine [extracellular space] + Water [cytosol] -> ADP [cytosol] + Gemcitabine [cytosol] + proton [cytosol] + hydrogenphosphate [cytosol]

62. 2,2-Difluorodeoxyuridine export
   2,2-Difluorodeoxyuridine [cytosol] -> 2,2-Difluorodeoxyuridine [extracellular space]

63. Deoxyribose transport via ABC system
   ATP [cytosol] + 2-deoxy-D-ribose [extracellular space] + Water [cytosol] -> ADP [cytosol] + 2-deoxy-D-ribose [cytosol] + proton [cytosol] + hydrogenphosphate [cytosol]
   Genes: (IKA_RS02855 or IKA_RS03395) and IKA_RS02865 and IKA_RS02850 and (IKA_RS02860 or IKA_RS03390)

64. d_Serine transport via proton symport
   proton [extracellular space] + D-serine [extracellular space] <-> proton [cytosol] + D-serine [cytosol]
   Genes: IKA_RS02985

65. D-Lactate Transport via Proton Symport
   proton [extracellular space] + D-lactate [extracellular space] <-> proton [cytosol] + D-lactate [cytosol]

66. ethanesulfonate transport via ABC system
   ATP [cytosol] + ethanesulfonate [extracellular space] + Water [cytosol] -> ADP [cytosol] + ethanesulfonate [cytosol] + proton [cytosol] + hydrogenphosphate [cytosol]
   Genes: IKA_RS13425 and IKA_RS13420 and IKA_RS13415

67. ethanol reversible transport via proton symport
   Ethanol [extracellular space] + proton [extracellular space] <-> Ethanol [cytosol] + proton [cytosol]

68. 5-fluorocytosine transport via Faciliated Diffusion
   5-Fluorocytosine [extracellular space] <-> 5-Fluorocytosine [cytosol]
   Genes: 1053241.3.4243.peg

69. iron (II) transport via ABC system
   ATP [cytosol] + Fe2+ [extracellular space] + Water [cytosol] -> ADP [cytosol] + Fe2+ [cytosol] + proton [cytosol] + hydrogenphosphate [cytosol]
   Genes: IKA_RS03100 or IKA_RS03095 or IKA_RS23025

70. iron (III) transport via ABC system, EC 3.6.3.30
   ATP [cytosol] + Fe3+ [extracellular space] + Water [cytosol] -> ADP [cytosol] + Fe3+ [cytosol] + proton [cytosol] + hydrogenphosphate [cytosol]

71. Ferrichrome transport via ABC module
   ATP [cytosol] + Ferrichrome [extracellular space] + Water [cytosol] -> ADP [cytosol] + Ferrichrome [cytosol] + proton [cytosol] + hydrogenphosphate [cytosol]
   Genes: unknown gene and (IKA_RS01415 or IKA_RS16040 or IKA_RS25780) and unknown genes

72. iron (III) dicitrate transport via ABC system
   ATP [cytosol] + 2 Citrate [extracellular space] + Fe3+ [extracellular space] + Water [cytosol] -> ADP [cytosol] + 2 Citrate [cytosol] + Fe3+ [cytosol] + proton [cytosol] + hydrogenphosphate [cytosol]
   Genes: IKA_RS10150 or IKA_RS16035

73. Folate Transport by ABCa11
   ATP [cytosol] + Folate [cytosol] + Water [cytosol] -> ADP [cytosol] + Folate [extracellular space] + proton [cytosol] + hydrogenphosphate [cytosol]
   Genes: 1053241.3.62_27.peg

74. formate transport in via proton symport
   Formate [extracellular space] + proton [extracellular space] <-> Formate [cytosol] + proton [cytosol]
   Genes: IKA_RS17340 or IKA_RS16575

75. D-fructose transport via PEP:Pyr PTS
   D-Fructose [extracellular space] + Phosphoenolpyruvate [cytosol] -> D-Fructose 1-phosphate [cytosol] + Pyruvate [cytosol]
   Genes: IKA_RS17290 and IKA_RS17290 and IKA_RS18970 and IKA_RS17290 and unknown gene

76. Transport of D-Fructose via Uniport
   D-Fructose [extracellular space] <-> D-Fructose [cytosol]

77. Galactitol transport via PEP:Pyr PTS
   galactitol [extracellular space] + Phosphoenolpyruvate [cytosol] -> Galactitol 1-phosphate [cytosol] + Pyruvate [cytosol]
   Genes: unknown genes and IKA_RS18970

78. D-glucosamine transport via PEP:Pyr PTS
   D-Glucosamine [extracellular space] + Phosphoenolpyruvate [cytosol] -> D-Glucosamine 6-phosphate [cytosol] + Pyruvate [cytosol]
   Genes: IKA_RS18970 and unknown gene

79. gbbtn[c] ABC transport
   ATP [cytosol] + gamma-butyrobetaine [extracellular space] + Water [cytosol] -> ADP [cytosol] + gamma-butyrobetaine [cytosol] + proton [cytosol] + hydrogenphosphate [cytosol]
   Genes: (IKA_RS12750 or IKA_RS10280) and (IKA_RS12755 or IKA_RS10285) and (IKA_RS10285 or IKA_RS12745)

80. Glycoaldehydye reversible transport
   glycolaldehyde [extracellular space] <-> glycolaldehyde [cytosol]

81. D-gluconate transport via proton symport, reversible
   D-gluconate [extracellular space] + proton [extracellular space] <-> D-gluconate [cytosol] + proton [cytosol]
   Genes: IKA_RS10240

82. D-glucose transport via ABC system, EC 3.6.3.17
   ATP [cytosol] + D-glucose [extracellular space] + Water [cytosol] -> ADP [cytosol] + D-glucose [cytosol] + proton [cytosol] + hydrogenphosphate [cytosol]

83. D-glucose transport via PEP:Pyr PTS
   D-glucose [extracellular space] + Phosphoenolpyruvate [cytosol] -> D-Glucose 6-phosphate [cytosol] + Pyruvate [cytosol]
   Genes: (unknown gene and IKA_RS25470 and unknown genes and IKA_RS25470 and unknown gene and IKA_RS18970) or (IKA_RS01590 and IKA_RS01590)

84. D-glucose transport in via proton symport
   D-glucose [extracellular space] + proton [extracellular space] -> D-glucose [cytosol] + proton [cytosol]
   Genes: IKA_RS28065

85. Transport of L-Glutamine  via Sodium Symport, Reversible
   L-glutamine [extracellular space] + Sodium [extracellular space] -> L-glutamine [cytosol] + Sodium [cytosol]
   Genes: IKA_RS14430

86. L-glutamate transport via proton symport, reversible
   L-glutamate [extracellular space] + proton [extracellular space] <-> L-glutamate [cytosol] + proton [cytosol]
   Genes: IKA_RS06425 or (IKA_RS08205 or IKA_RS06650)

87. Glycyl-L-asparagine transport via ABC system
   ATP [cytosol] + Glycyl-L-asparagine [extracellular space] + Water [cytosol] -> ADP [cytosol] + Glycyl-L-asparagine [cytosol] + proton [cytosol] + hydrogenphosphate [cytosol]
   Genes: (IKA_RS05440 or IKA_RS04130 or IKA_RS00745) or (IKA_RS05430 or IKA_RS10755 or IKA_RS03660 or IKA_RS00735 or IKA_RS10225 or IKA_RS04120) or (IKA_RS05435 or IKA_RS00740 or IKA_RS04125) or (IKA_RS04110 or IKA_RS16665 or IKA_RS00575 or IKA_RS09280 or IKA_RS16675 or IKA_RS05450 or IKA_RS03855 or IKA_RS13055 or IKA_RS16670 or IKA_RS00725 or IKA_RS13235 or IKA_RS00570 or IKA_RS08495 or IKA_RS05420)

88. Glycyl-L-aspartate transport via ABC system
   ATP [cytosol] + Glycyl-L-aspartate [extracellular space] + Water [cytosol] -> ADP [cytosol] + Glycyl-L-aspartate [cytosol] + proton [cytosol] + hydrogenphosphate [cytosol]
   Genes: (IKA_RS05440 or IKA_RS04130 or IKA_RS00745) or (IKA_RS03660 or IKA_RS10755 or IKA_RS05430 or IKA_RS10225 or IKA_RS04120 or IKA_RS00735) or (IKA_RS04125 or IKA_RS00740 or IKA_RS05435) or (IKA_RS16670 or IKA_RS13055 or IKA_RS00570 or IKA_RS13235 or IKA_RS00725 or IKA_RS05420 or IKA_RS08495 or IKA_RS00575 or IKA_RS16665 or IKA_RS04110 or IKA_RS09280 or IKA_RS16675 or IKA_RS05450 or IKA_RS03855)

89. Glycine betaine transport via ABC system
   ATP [cytosol] + glycine betaine [extracellular space] + Water [cytosol] -> ADP [cytosol] + glycine betaine [cytosol] + proton [cytosol] + hydrogenphosphate [cytosol]
   Genes: ((IKA_RS10280 or IKA_RS12750) and (IKA_RS10285 or IKA_RS12755) and (IKA_RS10285 or IKA_RS12745)) or (IKA_RS10280 or IKA_RS12750)

90. Glycine betaine transport via proton symport, reversible
   glycine betaine [extracellular space] + proton [extracellular space] <-> glycine betaine [cytosol] + proton [cytosol]
   Genes: IKA_RS25060 or IKA_RS02305

91. sn-Glycerol 3-phosphate transport via ABC system, EC 3.6.3.20
   ATP [cytosol] + Glycerol 3-phosphate [extracellular space] + Water [cytosol] -> ADP [cytosol] + Glycerol 3-phosphate [cytosol] + proton [cytosol] + hydrogenphosphate [cytosol]
   Genes: IKA_RS02370 or IKA_RS02385 or IKA_RS02380 or IKA_RS02375

92. glycerol-3-phosphate transport in via proton symport irreversible
   Glycerol 3-phosphate [extracellular space] + proton [extracellular space] -> Glycerol 3-phosphate [cytosol] + proton [cytosol]
   Genes: WP_000466385.1 or IKA_RS02825

93. Gly-Cys ABC transporter
   ATP [cytosol] + Gly-Cys [extracellular space] + Water [cytosol] -> ADP [cytosol] + Gly-Cys [cytosol] + proton [cytosol] + hydrogenphosphate [cytosol]
   Genes: (IKA_RS05440 or IKA_RS00745 or IKA_RS04130) or (IKA_RS10755 or IKA_RS05430 or IKA_RS03660 or IKA_RS00735 or IKA_RS10225 or IKA_RS04120) or (IKA_RS05435 or IKA_RS00740 or IKA_RS04125) or (IKA_RS05420 or IKA_RS08495 or IKA_RS00570 or IKA_RS00725 or IKA_RS13235 or IKA_RS16670 or IKA_RS13055 or IKA_RS03855 or IKA_RS05450 or IKA_RS09280 or IKA_RS16675 or IKA_RS16665 or IKA_RS00575 or IKA_RS04110)

94. Glycerol Transport via Channel
   Glycerol [cytosol] <-> Glycerol [extracellular space]
   Genes: IKA_RS04770

95. Glycyl-L-glutamine transport via ABC system
   ATP [cytosol] + Glycyl-L-glutamine [extracellular space] + Water [cytosol] -> ADP [cytosol] + Glycyl-L-glutamine [cytosol] + proton [cytosol] + hydrogenphosphate [cytosol]
   Genes: (IKA_RS05440 or IKA_RS00745 or IKA_RS04130) or (IKA_RS00735 or IKA_RS04120 or IKA_RS10225 or IKA_RS03660 or IKA_RS05430 or IKA_RS10755) or (IKA_RS05435 or IKA_RS00740 or IKA_RS04125) or (IKA_RS05420 or IKA_RS08495 or IKA_RS00570 or IKA_RS13235 or IKA_RS00725 or IKA_RS16670 or IKA_RS13055 or IKA_RS03855 or IKA_RS05450 or IKA_RS09280 or IKA_RS16675 or IKA_RS16665 or IKA_RS00575 or IKA_RS04110)

96. Glycyl-L-glutamate transport via ABC system
   ATP [cytosol] + Glycyl-L-glutamate [extracellular space] + Water [cytosol] -> ADP [cytosol] + Glycyl-L-glutamate [cytosol] + proton [cytosol] + hydrogenphosphate [cytosol]
   Genes: (IKA_RS04130 or IKA_RS00745 or IKA_RS05440) or (IKA_RS04120 or IKA_RS10225 or IKA_RS00735 or IKA_RS03660 or IKA_RS10755 or IKA_RS05430) or (IKA_RS04125 or IKA_RS00740 or IKA_RS05435) or (IKA_RS03855 or IKA_RS05450 or IKA_RS09280 or IKA_RS16675 or IKA_RS04110 or IKA_RS16665 or IKA_RS00575 or IKA_RS08495 or IKA_RS05420 or IKA_RS13235 or IKA_RS00725 or IKA_RS00570 or IKA_RS13055 or IKA_RS16670)